Pyruvate metabolism in an organism or community that the file does not name
Subsystem of iAPECO1_1312 (pascalaldo/bigg_models_data), a genome-scale metabolic model of an organism or community that the file does not name. It holds 12 reactions and 28 genes.
The model file names no subsystems; reactions are grouped by the subsystem or pathway that their identifiers have in BiGG, VMH, KEGG or MetaCyc, so a group may be only a fragment of its pathway.

reaction | equation | compartment | EC | gene rule | PMID
acetate kinase | Acetate + ATP <=> Acetyl phosphate + ADP | cytosol | 2.7.2.1, 2.7.2.15 | APECO1_3309 or APECO1_4268 or APECO1_899 | -
phosphotransacetylase | Acetyl-CoA + Phosphate <=> Acetyl phosphate + CoA | cytosol | 2.3.1.8 | pta or APECO1_4099 | -
acetyl-CoA synthetase | Acetate + ATP + CoA => Acetyl-CoA + AMP + Diphosphate | cytosol | 6.2.1.1 | APECO1_2386 | -
acetaldehyde dehydrogenase (acetylating) | Acetaldehyde + CoA + NAD+ <=> Acetyl-CoA + H+ + NADH | cytosol | 1.2.1.10 | APECO1_355 | -
pyruvate synthase | CoA + 2 flavodoxin semi oxidized + Pyruvate <=> Acetyl-CoA + CO2 + 2 Flavodoxin reduced + H+ | cytosol | - | (APECO1_1380 and APECO1_551) or (APECO1_3632 and APECO1_551) | -
alcohol dehydrogenase (ethanol) | Ethanol + NAD+ <=> Acetaldehyde + H+ + NADH | cytosol | 1.1.1.1, 1.1.1.71 | APECO1_614 or APECO1_355 or APECO1_1645 | -
D-lactate dehydrogenase | D-Lactate + NAD+ <=> H+ + NADH + Pyruvate | cytosol | 1.1.1.28 | APECO1_4416 or APECO1_554 | -
pyruvate formate lyase | CoA + Pyruvate => Acetyl-CoA + Formate | cytosol | 2.3.1.54 | (APECO1_1190 and APECO1_3310) or (APECO1_2516 and APECO1_2515) or ((APECO1_1190 and APECO1_3310) and APECO1_3953) | -
Formate-hydrogen lyase | Formate + H+ => CO2 + H2 | cytosol | - | APECO1_23722 and (APECO1_3806 and APECO1_3805 and APECO1_3804 and APECO1_3803 and APECO1_3802 and APECO1_3801) | - Closed in the default model.
Pyruvate flavodoxin oxidoreductase | CoA + flavodoxin-oxidized + H+ + Pyruvate => Acetyl-CoA + CO2 + flavodoxin-reduced | cytosol | 1.2.7.-, 1.2.7.1 | (APECO1_1380 and APECO1_551) or (APECO1_3632 and APECO1_551) | -
(S)-Malate:(acceptor) oxidoreductase | FAD + L-Malate => FADH2 + Oxaloacetate | cytosol | 1.1.5.4 | APECO1_4349 | -
oxaloacetate decarboxylase | H+ + Oxaloacetate => CO2 + Pyruvate | cytosol | 1.1.1.38, 1.1.1.40, 4.1.1.3 | APECO1_900 | -